Monoterpenoid biosynthesis in Chlamydia trachomatis L2/434/Bu(i)
Subsystem of Path2Models BMID000000142145, a genome-scale metabolic model of Chlamydia trachomatis L2/434/Bu(i). It holds 2 reactions.
The model assigns no subsystems; reactions are grouped by the KEGG pathway of their KEGG reaction, so a group may be only a fragment of its pathway. Arrows are two-way because the pipeline did not curate directions.

1. geranyl-diphosphate diphosphate-lyase [(3S)-linalool-forming], EC 4.2.3.-, 4.2.3.25
   Geranyl diphosphate + H2O ⇌ diphosphate(3-) + (S)-linalool  (intracellular)
   KEGG R07631

2. geranyl-diphosphate diphosphate-lyase [(3R)-linalool-forming], EC 4.2.3.26
   Geranyl diphosphate + H2O ⇌ diphosphate(3-) + (R)-linalool  (intracellular)
   KEGG R07632